Reactions with no subsystem in an organism or community that the file does not name (part 2 of 2)
Subsystem of models (egreen18/LrGG_GEM), a genome-scale metabolic model of an organism or community that the file does not name. It holds 220 reactions and 60 genes.

reaction | equation | compartment | EC | gene rule | PMID
Phosphatidylglycerol synthase (n-C18:0) | Glycerol-3-phosphate + CDP-1,2-dioctadecanoylglycerol ⇌ CMP + Phosphatidylglycerophosphate dioctadecanoyl | cytosol | 2.7.8.5 | G_LGG_RS04255 | -
phosphatidylglycerol phosphate phosphatase (n-C18:0) | H2O + Phosphatidylglycerophosphate dioctadecanoyl → H+ + Phosphate + Phosphatidylglycerol dioctadecanoyl | cytosol | 3.1.3.27 | G_LGG_RS03815 | -
stearoyl-cardiolipin synthase | 2 Phosphatidylglycerol dioctadecanoyl → Glycerol + Stearoylcardiolipin (B. subtilis) | cytosol | - | - | -
Phosphatidylserine syntase (n-C18:0) | L-Serine + CDP-1,2-dioctadecanoylglycerol → 2 H+ + CMP + phosphatidylserine dioctadecanoyl | cytosol | 2.7.8.8 | - | -
Phosphatidylserine decarboxylase (n-C18:0) | 2 H+ + phosphatidylserine dioctadecanoyl → CO2 + phosphatidylethanolamine dioctadecanoyl | cytosol | 4.1.1.65 | - | -
diacylglycerol kinase (n-C18:0) | ATP + 1,2-Diacyl-sn-glycerol dioctadecanoyl ⇌ ADP + 1,2-dioctadecanoyl-sn-glycerol 3-phosphate | cytosol | 2.7.1.107 | G_LGG_RS09580 and G_LGG_RS04905 | -
1-octadecanoyl-sn-glycerol 3-phosphate O-acyltransferase (n-C18:0) | 2 H+ + Octadecanoyl-ACP + 1-octadecanoyl-sn-glycerol 3-phosphate → ACP + 1,2-dioctadecanoyl-sn-glycerol 3-phosphate | cytosol | 2.3.1.51 | G_LGG_RS04800 and G_LGG_RS04785 and G_LGG_RS07845 | -
isopentadecanoyl-Diacylglycerol kinase | ATP + 1,2-Diisopentadecanoyl-sn-glycerol ⇌ ADP + 1,2-diisopentadecanoyl-sn-glycerol 3-phosphate | cytosol | 2.7.1.107 | G_LGG_RS09580 and G_LGG_RS04905 | -
isopentadecanoyl-phosphatidate cytidylyltransferase | CTP + 1,2-diisopentadecanoyl-sn-glycerol 3-phosphate ⇌ PPi + H+ + CDP-1,2-diisopentadecanoylglycerol | cytosol | 2.7.7.41 | G_LGG_RS07795 | -
isopentadecanoyl-CDPdiacylglycerol:sn-glycerol-3-phosphate 3-phosphatidyltransferase | Glycerol-3-phosphate + CDP-1,2-diisopentadecanoylglycerol ⇌ CMP + Diisopentadecanoylphosphatidylglycerophosphate | cytosol | 2.7.8.5 | G_LGG_RS04255 | -
isopentadecanoyl-Phosphatidylglycerophosphate phosphohydrolase | H2O + Diisopentadecanoylphosphatidylglycerophosphate → H+ + Phosphate + Diisopentadecanoylphosphatidylglycerol | cytosol | 3.1.3.27 | G_LGG_RS03815 | -
diacylglycerol kinase (n-C18:1) | ATP + 1,2-Diacyl-sn-glycerol dioctadec-11-enoyl ⇌ ADP + 1,2-dioctadec-11-enoyl-sn-glycerol 3-phosphate | cytosol | 2.7.1.107 | G_LGG_RS09580 and G_LGG_RS04905 | -
CDP-diacylglycerol synthetase (n-C18:1) | CTP + 1,2-dioctadec-11-enoyl-sn-glycerol 3-phosphate ⇌ PPi + H+ + CDP-1,2-dioctadec-11-enoylglycerol | cytosol | 2.7.7.41 | G_LGG_RS07795 | -
Phosphatidylglycerol synthase (n-C18:1) | Glycerol-3-phosphate + CDP-1,2-dioctadec-11-enoylglycerol ⇌ CMP + Phosphatidylglycerophosphate dioctadec-11-enoyl | cytosol | 2.7.8.5 | G_LGG_RS04255 | -
phosphatidylglycerol phosphate phosphatase (n-C18:1) | H2O + Phosphatidylglycerophosphate dioctadec-11-enoyl → H+ + Phosphate + Phosphatidylglycerol dioctadec-11-enoyl | cytosol | 3.1.3.27 | G_LGG_RS03815 | -
diacylglycerol kinase (n-C16:0) | ATP + 1,2-Diacyl-sn-glycerol dihexadecanoyl ⇌ ADP + 1,2-dihexadecanoyl-sn-glycerol 3-phosphate | cytosol | 2.7.1.107 | G_LGG_RS04905 and G_LGG_RS09580 | -
CDP-diacylglycerol synthetase (n-C16:0) | CTP + 1,2-dihexadecanoyl-sn-glycerol 3-phosphate ⇌ PPi + H+ + CDP-1,2-dihexadecanoylglycerol | cytosol | 2.7.7.41 | G_LGG_RS07795 | -
Phosphatidylglycerol synthase (n-C16:0) | Glycerol-3-phosphate + CDP-1,2-dihexadecanoylglycerol ⇌ CMP + Phosphatidylglycerophosphate dihexadecanoyl | cytosol | 2.7.8.5 | G_LGG_RS04255 | -
phosphatidylglycerol phosphate phosphatase (n-C16:0) | H2O + Phosphatidylglycerophosphate dihexadecanoyl → H+ + Phosphate + Phosphatidylglycerol dihexadecanoyl | cytosol | 3.1.3.27 | G_LGG_RS03815 | -
isopentadecanoyl-glycerol-3-phosphate O-acyltransferase | Glycerol-3-phosphate + fa3coa → CoA + 1-isopentadecanoyl-sn-glycerol 3-phosphate | cytosol | 2.3.1.15 | G_LGG_RS06795 | -
isopentadecanoyl-1-acylglycerol-3-phosphate O-acyltransferase | fa3coa + 1-isopentadecanoyl-sn-glycerol 3-phosphate → H+ + CoA + 1,2-diisopentadecanoyl-sn-glycerol 3-phosphate | cytosol | 2.3.1.51 | G_LGG_RS04800 and G_LGG_RS04785 and G_LGG_RS07845 | -
guanylate kinase (GMP:dATP) | H+ + GMP + dATP ⇌ GDP + dADP | cytosol | - | G_LGG_RS09700 and G_LGG_RS08045 | -
Isomaltose 6-alpha-D-glucanohydrolase | H2O + Brachiose → 2 D-Glucose | cytosol | 3.2.1.10 | G_LGG_RS10130 and G_LGG_RS12890 | -
RNA transcription | → RNA transcription | cytosol | - | G_LGG_RS14085 | -
anteisoheptadecanoyl-lipoteichoic acid synthesis (n=24), linked, glucose substituted | 24 UDP-glucose + Anteisoheptadecanoyllipoteichoic acid (n=24), linked, unsubstituted ⇌ 24 UDP + Anteisoheptadecanoyllipoteichoic acid (n=24), linked, glucose substituted | cytosol | 2.4.1.52 | G_LGG_RS10945 and G_LGG_RS10950 | -
glycerol-3-phosphate acyltransferase (C12:0) | Glycerol-3-phosphate + Dodecanoyl-ACP → ACP + 1-dodecanoyl-sn-glycerol 3-phosphate | cytosol | 2.3.1.15 | G_LGG_RS06795 | -
1-tetradecanoyl-sn-glycerol 3-phosphate O-acyltransferase (n-C12:0) | H+ + Dodecanoyl-ACP + 1-dodecanoyl-sn-glycerol 3-phosphate → ACP + 1,2-didodecanoyl-sn-glycerol 3-phosphate | cytosol | 2.3.1.51 | G_LGG_RS04800 and G_LGG_RS04785 and G_LGG_RS07845 | -
CDP-diacylglycerol synthetase (n-C12:0) | CTP + 1,2-didodecanoyl-sn-glycerol 3-phosphate ⇌ PPi + H+ + CDP-1,2-didodecanoylglycerol | cytosol | 2.7.7.41 | G_LGG_RS07795 | -
Phosphatidylglycerol synthase (n-C12:0) | Glycerol-3-phosphate + CDP-1,2-didodecanoylglycerol ⇌ CMP + Phosphatidylglycerophosphate didodecanoyl | cytosol | 2.7.8.5 | G_LGG_RS04255 | -
phosphatidylglycerol phosphate phosphatase (n-C14:0) | H2O + Phosphatidylglycerophosphate didodecanoyl → H+ + Phosphate + Phosphatidylglycerol didodecanoyl | cytosol | 3.1.3.27 | G_LGG_RS03815 | -
diacylglycerol kinase (n-C12:0) | ATP + 1,2-Diacyl-sn-glycerol didodecanoyl ⇌ ADP + 1,2-didodecanoyl-sn-glycerol 3-phosphate | cytosol | 2.7.1.107 | G_LGG_RS09580 and G_LGG_RS04905 | -
myristoyl-lipoteichoic acid synthesis (n=24), linked, glucose substituted | 24 UDP-glucose + Myristoyllipoteichoic acid (n=24), linked, unsubstituted ⇌ 24 UDP + Myristoyllipoteichoic acid (n=24), linked, glucose substituted | cytosol | 2.4.1.52 | G_LGG_RS10945 and G_LGG_RS10950 | -
Protein biosynthesis | → Protein biosynthesis | cytosol | - | G_LGG_RS08025 | -
D-Mannitol-1-phosphate:NAD+ 5-oxidoreductase | NAD + D-mannitol-1-phosphate ⇌ H+ + NADH + D-fructose-6-phosphate | cytosol | 1.1.1.17 | G_LGG_RS13925 | -
D-glucose-6-phosphate aldose-ketose-isomerase | D-glucose-6-phosphate ⇌ D-fructose-6-phosphate | cytosol | 5.3.1.9 | G_LGG_RS05190 | -
isohexadecanoyl-Diacylglycerol kinase | ATP + 1,2-Diisohexadecanoyl-sn-glycerol ⇌ ADP + 1,2-diisohexadecanoyl-sn-glycerol 3-phosphate | cytosol | 2.7.1.107 | G_LGG_RS04905 and G_LGG_RS09580 | -
isohexadecanoyl-phosphatidate cytidylyltransferase | CTP + 1,2-diisohexadecanoyl-sn-glycerol 3-phosphate ⇌ PPi + H+ + CDP-1,2-diisohexadecanoylglycerol | cytosol | 2.7.7.41 | G_LGG_RS07795 | -
isohexadecanoyl-CDPdiacylglycerol:sn-glycerol-3-phosphate 3-phosphatidyltransferase | Glycerol-3-phosphate + CDP-1,2-diisohexadecanoylglycerol ⇌ CMP + Diisohexadecanoylphosphatidylglycerophosphate | cytosol | 2.7.8.5 | G_LGG_RS04255 | -
isohexadecanoyl-Phosphatidylglycerophosphate phosphohydrolase | H2O + Diisohexadecanoylphosphatidylglycerophosphate → H+ + Phosphate + Diisohexadecanoylphosphatidylglycerol | cytosol | 3.1.3.27 | G_LGG_RS03815 | -
glycerol-3-phosphate acyltransferase (C14:0) | Glycerol-3-phosphate + Myristoyl-ACP → 1-tetradecanoyl-sn-glycerol 3-phosphate + ACP | cytosol | 2.3.1.15 | G_LGG_RS06795 | -
1-tetradecanoyl-sn-glycerol 3-phosphate O-acyltransferase (n-C14:0) | H+ + Myristoyl-ACP + 1-tetradecanoyl-sn-glycerol 3-phosphate → ACP + 1,2-ditetradecanoyl-sn-glycerol 3-phosphate | cytosol | 2.3.1.51 | G_LGG_RS04800 and G_LGG_RS04785 and G_LGG_RS07845 | -
CDP-diacylglycerol synthetase (n-C14:0) | 1,2-ditetradecanoyl-sn-glycerol 3-phosphate + CTP ⇌ PPi + H+ + CDP-1,2-ditetradecanoylglycerol | cytosol | 2.7.7.41 | G_LGG_RS07795 | -
Phosphatidylglycerol synthase (n-C14:0) | Glycerol-3-phosphate + CDP-1,2-ditetradecanoylglycerol ⇌ CMP + Phosphatidylglycerophosphate ditetradecanoyl | cytosol | 2.7.8.5 | G_LGG_RS04255 | -
phosphatidylglycerol phosphate phosphatase (n-C14:0) | H2O + Phosphatidylglycerophosphate ditetradecanoyl → H+ + Phosphate + Phosphatidylglycerol ditetradecanoyl | cytosol | 3.1.3.27 | G_LGG_RS03815 | -
diacylglycerol kinase (n-C14:0) | ATP + 1,2-Diacyl-sn-glycerol ditetradecanoyl ⇌ ADP + 1,2-ditetradecanoyl-sn-glycerol 3-phosphate | cytosol | 2.7.1.107 | G_LGG_RS04905 and G_LGG_RS09580 | -
myristoyl-1-acylglycerol-3-phosphate O-acyltransferase | H+ + 1-tetradecanoyl-sn-glycerol 3-phosphate + Myristoyl-CoA → CoA + 1,2-ditetradecanoyl-sn-glycerol 3-phosphate | cytosol | 2.3.1.51 | G_LGG_RS04800 and G_LGG_RS04785 and G_LGG_RS07845 | -
Poly(glycerol-phosphate) alpha-glucosyltransferase | 45 UDP-glucose + Prenol-45n teichoic acid ⇌ 45 UDP + Prenol-45n teichoic acid-glucose substituted | cytosol | 2.4.1.52 | G_LGG_RS10945 and G_LGG_RS10950 | -
NADH:hydrogen-peroxide oxidoreductase | H+ + NADH + H2O2 → 2 H2O + NAD | cytosol | 1.11.1.1 | G_LGG_RS02345 | -
Maltodextrin glucosidase (dextrin) | 5 H2O + Dextrin → 6 D-Glucose | cytosol | - | G_LGG_RS10130 and G_LGG_RS12890 | -
anteisopentadecanoyl-lipoteichoic acid synthesis (n=24), linked, glucose substituted | 24 UDP-glucose + Anteisopentadecanoyllipoteichoic acid (n=24), linked, unsubstituted ⇌ 24 UDP + Anteisopentadecanoyllipoteichoic acid (n=24), linked, glucose substituted | cytosol | 2.4.1.52 | G_LGG_RS10945 and G_LGG_RS10950 | -
isotetradecanoyl-glycerol-3-phosphate O-acyltransferase | Glycerol-3-phosphate + fa1coa → CoA + 1-isotetradecanoyl-sn-glycerol 3-phosphate | cytosol | 2.3.1.15 | G_LGG_RS06795 | -
isotetradecanoyl-1-acylglycerol-3-phosphate O-acyltransferase | fa1coa + 1-isotetradecanoyl-sn-glycerol 3-phosphate → H+ + CoA + 1,2-diisotetradecanoyl-sn-glycerol 3-phosphate | cytosol | 2.3.1.51 | G_LGG_RS04800 and G_LGG_RS04785 and G_LGG_RS07845 | -
isotetradecanoyl-phosphatidate cytidylyltransferase | CTP + 1,2-diisotetradecanoyl-sn-glycerol 3-phosphate ⇌ PPi + H+ + CDP-1,2-diisotetradecanoylglycerol | cytosol | 2.7.7.41 | G_LGG_RS07795 | -
isotetradecanoyl-CDPdiacylglycerol:sn-glycerol-3-phosphate 3-phosphatidyltransferase | Glycerol-3-phosphate + CDP-1,2-diisotetradecanoylglycerol ⇌ CMP + Diisotetradecanoylphosphatidylglycerophosphate | cytosol | 2.7.8.5 | G_LGG_RS04255 | -
isotetradecanoyl-Phosphatidylglycerophosphate phosphohydrolase | H2O + Diisotetradecanoylphosphatidylglycerophosphate → H+ + Phosphate + Diisotetradecanoylphosphatidylglycerol | cytosol | 3.1.3.27 | G_LGG_RS03815 | -
isotetradecanoyl-Diacylglycerol kinase | ATP + 1,2-Diisotetradecanoyl-sn-glycerol ⇌ ADP + 1,2-diisotetradecanoyl-sn-glycerol 3-phosphate | cytosol | 2.7.1.107 | G_LGG_RS04905 and G_LGG_RS09580 | -
myristoyl-glycerol-3-phosphate O-acyltransferase | Glycerol-3-phosphate + Myristoyl-CoA → CoA + 1-tetradecanoyl-sn-glycerol 3-phosphate | cytosol | 2.3.1.15 | G_LGG_RS06795 | -
citrate oxaloacetate-lyase (forming acetate from the pro-S carboxymethyl group of citrate) | Citrate ⇌ Acetate + Oxaloacetate | cytosol | 4.1.3.6 | G_LGG_RS09210 | -
Threonine dehydrogenase | 2 H+ + Glycine + NADH + Acetate → H2O + NAD + L-Threonine | cytosol | - | - | -
glycerol-3-phosphate acyltransferase (C18:1) | 2 H+ + Glycerol-3-phosphate + Octadecenoyl-ACP → ACP + 1-octadec-11-enoyl-sn-glycerol 3-phosphate | cytosol | 2.3.1.15 | G_LGG_RS06795 | -
1-octadec-7-enoyl-sn-glycerol 3-phosphate O-acyltransferase (n-C18:1) | H+ + Octadecenoyl-ACP + 1-octadec-11-enoyl-sn-glycerol 3-phosphate → ACP + 1,2-dioctadec-11-enoyl-sn-glycerol 3-phosphate | cytosol | 2.3.1.51 | G_LGG_RS04800 and G_LGG_RS04785 and G_LGG_RS07845 | -
rxn04132 | H2O + 5-Hydroxyisourate → H+ + CO2 + (R)-Allantoin | cytosol | - | - | -
isohexadecanoyl-glycerol-3-phosphate O-acyltransferase | Glycerol-3-phosphate + fa6coa → CoA + 1-isohexadecanoyl-sn-glycerol 3-phosphate | cytosol | 2.3.1.15 | G_LGG_RS06795 | -
isohexadecanoyl-1-acylglycerol-3-phosphate O-acyltransferase | fa6coa + 1-isohexadecanoyl-sn-glycerol 3-phosphate → H+ + CoA + 1,2-diisohexadecanoyl-sn-glycerol 3-phosphate | cytosol | 2.3.1.51 | G_LGG_RS04800 and G_LGG_RS04785 and G_LGG_RS07845 | -
ATP:5-dehydro-2-deoxy-D-gluconate 6-phosphotransferase | ATP + DKH ⇌ H+ + ADP + DKHP | cytosol | - | G_LGG_RS01280 | -
isotetradecanoyl-lipoteichoic acid synthesis (n=24), linked, glucose substituted | 24 UDP-glucose + Isotetradecanoyllipoteichoic acid (n=24), linked, unsubstituted ⇌ 24 UDP + Isotetradecanoyllipoteichoic acid (n=24), linked, glucose substituted | cytosol | 2.4.1.52 | G_LGG_RS10945 and G_LGG_RS10950 | -
Glycerone phosphate phosphohydrolase (alkaline optimum) | H2O + Glycerone-phosphate → Phosphate + Glycerone | cytosol | 3.1.3.2, 3.1.3.1 | G_LGG_RS10040 | -
glycerol-3-phosphate: acyl-coa acyltransferase (16:0) | H+ + Glycerol-3-phosphate + Palmitoyl-CoA → CoA + 1-hexadecanoyl-sn-glycerol 3-phosphate | cytosol | 2.3.1.15 | G_LGG_RS06795 | -
1-hexadecanoyl-sn-glycerol 3-phosphate O-acyltransferase (n-C16:0) | H+ + Palmitoyl-ACP + 1-hexadecanoyl-sn-glycerol 3-phosphate → ACP + 1,2-dihexadecanoyl-sn-glycerol 3-phosphate | cytosol | 2.3.1.51 | G_LGG_RS04800 and G_LGG_RS04785 and G_LGG_RS07845 | -
palmitoyl-1-acylglycerol-3-phosphate O-acyltransferase | 1-hexadecanoyl-sn-glycerol 3-phosphate + Palmitoyl-CoA → CoA + 1,2-dihexadecanoyl-sn-glycerol 3-phosphate | cytosol | 2.3.1.51 | G_LGG_RS04800 and G_LGG_RS04785 and G_LGG_RS07845 | -
D-alanine-poly(phosphoribitol) ligase | 45 ATP + 45 D-Alanine + Prenol-45n teichoic acid → 45 PPi + 90 H+ + 45 AMP + Prenol-45n teichoic acid-alanine substituted | cytosol | 6.1.1.13 | G_LGG_RS03665 and G_LGG_RS03675 | -
isohexadecanoyl-lipoteichoic acid synthesis (n=24), linked, glucose substituted | 24 UDP-glucose + Isohexadecanoyllipoteichoic acid (n=24), linked, unsubstituted ⇌ 24 UDP + Isohexadecanoyllipoteichoic acid (n=24), linked, glucose substituted | cytosol | 2.4.1.52 | G_LGG_RS10945 and G_LGG_RS10950 | -
isoheptadecanoyl-lipoteichoic acid synthesis (n=24), linked, glucose substituted | 24 UDP-glucose + Isoheptadecanoyllipoteichoic acid (n=24), linked, unsubstituted ⇌ 24 UDP + Isoheptadecanoyllipoteichoic acid (n=24), linked, glucose substituted | cytosol | 2.4.1.52 | G_LGG_RS10945 and G_LGG_RS10950 | -
O-Succinyl-L-homoserine succinate-lyase (adding cysteine) | H+ + Succinate + Cystathionine ⇌ L-Cysteine + O-Succinyl-L-homoserine | cytosol | 2.5.1.48 | G_LGG_RS02710 | -
3-Hydroxy-2-methylpropanoate:NAD+ oxidoreductase | NAD + 3-Hydroxyisobutyrate ⇌ H+ + NADH + 3-Oxo-2-methylpropanoate | cytosol | 1.1.1.31 | G_LGG_RS13785 | -
glycerol-3-phosphate acyltransferase (C16:1) | 2 H+ + Glycerol-3-phosphate + Hexadecenoyl-ACP → ACP + 1-hexadec-9-enoyl-sn-glycerol 3-phosphate | cytosol | 2.3.1.15 | G_LGG_RS06795 | -
1-hexadec-7-enoyl-sn-glycerol 3-phosphate O-acyltransferase (n-C16:1) | H+ + Hexadecenoyl-ACP + 1-hexadec-9-enoyl-sn-glycerol 3-phosphate → ACP + 1,2-dihexadec-9-enoyl-sn-glycerol 3-phosphate | cytosol | 2.3.1.51 | G_LGG_RS04800 and G_LGG_RS04785 and G_LGG_RS07845 | -
CDP-diacylglycerol synthetase (n-C16:1) | CTP + 1,2-dihexadec-9-enoyl-sn-glycerol 3-phosphate ⇌ PPi + H+ + CDP-1,2-dihexadec-9-enoylglycerol | cytosol | 2.7.7.41 | G_LGG_RS07795 | -
Phosphatidylglycerol synthase (n-C16:1) | Glycerol-3-phosphate + CDP-1,2-dihexadec-9-enoylglycerol ⇌ CMP + Phosphatidylglycerophosphate dihexadec-9-enoyl | cytosol | 2.7.8.5 | G_LGG_RS04255 | -
phosphatidylglycerol phosphate phosphatase (n-C16:1) | H2O + Phosphatidylglycerophosphate dihexadec-9-enoyl → H+ + Phosphate + Phosphatidylglycerol dihexadec-9-enoyl | cytosol | 3.1.3.27 | G_LGG_RS03815 | -
diacylglycerol kinase (n-C16:1) | ATP + 1,2-Diacyl-sn-glycerol dihexadec-9-enoyl ⇌ ADP + 1,2-dihexadec-9-enoyl-sn-glycerol 3-phosphate | cytosol | 2.7.1.107 | G_LGG_RS09580 and G_LGG_RS04905 | -
glycerol-3-phosphate acyltransferase (C16:0) | 2 H+ + Glycerol-3-phosphate + Palmitoyl-ACP → ACP + 1-hexadecanoyl-sn-glycerol 3-phosphate | cytosol | 2.3.1.15 | G_LGG_RS06795 | -
1,4-alpha-glucan-branching enzyme | Phosphate + Glycogen ⇌ Glucose-1-phosphate + glycogen(n-1) | cytosol | - | G_LGG_RS09740 | -
adenylate kinase (Inorganic triphosphate) | AMP + Triphosphate ⇌ PPi + ADP | cytosol | - | G_LGG_RS11785 | -
rxn04133 | H2O + 5-Hydroxyisourate → H+ + CO2 + Allantoin | cytosol | - | - | -
stearoyl-lipoteichoic acid synthesis (n=24), linked, glucose substituted | 24 UDP-glucose + Stearoyllipoteichoic acid (n=24), linked, unsubstituted ⇌ 24 UDP + Stearoyllipoteichoic acid (n=24), linked, glucose substituted | cytosol | 2.4.1.52 | G_LGG_RS10945 and G_LGG_RS10950 | -
LPS heptose kinase I (LPS core synthesis) | ATP + heptosyl-heptosyl-kdo2-lipidA → 4 H+ + ADP + phospho-heptosyl-heptosyl-kdo2-lipidA | cytosol | - | - | -
heptosyltransferase III (LPS core synthesis) | ADP-L-glycero-D-manno-heptose + phospho-heptosyl-heptosyl-kdo2-lipidA → ADP + heptosyl-phospho-heptosyl-heptosyl-kdo2-lipidA | cytosol | - | - | -
LPS heptose kinase II (LPS core synthesis) | ATP + heptosyl-phospho-heptosyl-heptosyl-kdo2-lipidA → H+ + ADP + phospho-heptosyl-phospho-heptosyl-heptosyl-kdo2-lipidA | cytosol | - | - | -
3-deoxy-D-manno-octulosonic acid transferase III (LPS core biosynthesis) | CMP-KDO + phospho-heptosyl-phospho-heptosyl-heptosyl-kdo2-lipidA → H+ + CMP + kdo-phospho-heptosyl-phospho-heptosyl-heptosyl-kdo2-lipidA | cytosol | - | - | -
rhamnosyltransferase I (LPS core biosynthesis) | 4 H+ + dTDP-rhamnose + kdo-phospho-heptosyl-phospho-heptosyl-heptosyl-kdo2-lipidA → dTDP + inner core oligosaccharide lipid A | cytosol | - | - | -
glucosyltransferase I (LPS core synthesis) | UDP-glucose + inner core oligosaccharide lipid A → 4 H+ + UDP + glucosyl-inner core oligosaccharide lipid A | cytosol | - | - | -
galactosyltransferase I (LPS core synthesis) | UDP-glucose + glucosyl-inner core oligosaccharide lipid A → UDP + galactosyl-glucosyl-inner core oligosaccharide lipid A | cytosol | - | - | -
glucosyltransferase II (LPS core synthesis) | UDP-glucose + galactosyl-glucosyl-inner core oligosaccharide lipid A → UDP + glucosyl-galactosyl-glucosyl-inner core oligosaccharide lipid A | cytosol | - | - | -
glucosyltransferase III (LPS core synthesis) | UDP-glucose + glucosyl-galactosyl-glucosyl-inner core oligosaccharide lipid A → UDP + glucosyl-glucosyl-galactosyl-glucosyl-inner core oligosaccharide lipid A | cytosol | - | - | -
heptosyltransferase IV (LPS core synthesis) | ADP-L-glycero-D-manno-heptose + glucosyl-glucosyl-galactosyl-glucosyl-inner core oligosaccharide lipid A → ADP + core oligosaccharide lipid A | cytosol | - | - | -
thiamin diphosphatase, extracellular | 2 H+ + 2 Phosphate + Thiamin → 2 H2O + TPP | cytosol | - | - | -
5-formyltetrahydrofolate cyclo-ligase | H+ + ADP + Phosphate + 5-Methyltetrahydrofolate + O2 → ATP + 2 H2O + 10-Formyltetrahydrofolate | cytosol | - | - | -
acyl-CoA dehydrogenase (isovaleryl-CoA) | H+ + NADH + Dimethylacryloyl-CoA → NAD + Isovaleryl-CoA | cytosol | 1.3.99.10 | - | -
Fatty acid oxidation (double bond on odd num. carbon), peroxisomal | 7 H+ + 7 Acetyl-CoA + 6 NADH + 5 H2O2 → 6 H2O + 6 CoA + 6 NAD + 5 O2 + Tetradecenoyl-CoA | cytosol | - | - | -
fatty-acid--CoA ligase (tetradecenoate), peroxisomal | PPi + AMP + Tetradecenoyl-CoA → ATP + CoA + tetradecenoate | cytosol | - | - | -
2-octaprenyl-6-methoxyphenol hydroxylase | O2 + 2-Octaprenyl-6-methoxyphenol → H2O + 2-Octaprenyl-6-methoxy-1,4-benzoquinone | cytosol | - | - | -
2-octaprenylphenol hydroxylase | O2 + 2 2-Octaprenylphenol → 2 2-Octaprenyl-6-hydroxyphenol | cytosol | - | - | -
Methyltransferase | S-Adenosyl-L-methionine + Tetrahydropteroyltri-L-glutamate → H+ + S-Adenosyl-homocysteine + 5-Methyltetrahydropteroyltri-L-glutamate | cytosol | 2.1.1.- | G_LGG_RS02825 | -
S-adenosylmethione:2-demthylmenaquinone methyltransferase (menaquinone 7) | H+ + S-Adenosyl-homocysteine + Menaquinone 7 → S-Adenosyl-L-methionine + 2dmmq7 | cytosol | - | - | -
S-adenosylmethione:2-demethylmenaquinone methyltransferase | S-Adenosyl-L-methionine + 2-Demethylmenaquinone 8 → H+ + S-Adenosyl-homocysteine + Menaquinone 8 | cytosol | - | - | -
dihydroorotic acid (menaquinone-8) | S-Dihydroorotate + Menaquinone 8 → Orotate + Menaquinol 8 | cytosol | 1.3.3.1 | G_LGG_RS04150 | -
L-Lactate dehydrogenase (menaquinone) | Menaquinone 8 + L-Lactate → Pyruvate + Menaquinol 8 | cytosol | 1.1.2.3 | G_LGG_RS02870 and G_LGG_RS12075 and G_LGG_RS06345 | -
1,4-dihydroxy-2-naphthoate octaprenyltransferase | PPi + H+ + CO2 + NADH + 2dmmq7 → 1-4-Dihydroxy-2-naphthoate + NAD + all-trans-Heptaprenyl diphosphate | cytosol | - | - | -
O-Succinylbenzoyl-CoA 1,4-dihydroxy-2-naphthoate-lyase | 1-4-Dihydroxy-2-naphthoate + CoA → Succinylbenzoyl-CoA | cytosol | 4.1.3.36 | - | -
rxn12008 | Isopentenyldiphosphate + all-trans-Heptaprenyl diphosphate → PPi + H+ + Farnesylfarnesylgeraniol | cytosol | 2.5.1.- | - | -
O3-acetyl-L-serine:thiosulfate 2-amino-2-carboxyethyltransferase (reducing, L-cysteine-forming) | H2S2O3 + O-Acetyl-L-serine + trdrd → H+ + Acetate + Sulfite + L-Cysteine + trdox | cytosol | 2.5.1.49, 2.5.1.47 | G_LGG_RS02690 | -
peptide-methionine:thioredoxin-disulfide S-oxidoreductase | H2O + trdox + Peptide-L-methionine ⇌ trdrd + Peptide-L-methionine (R)-S-oxide | cytosol | 1.8.4.12 | G_LGG_RS07490 | -
hydrogen peroxide reductase (thioredoxin) | H2O2 + trdrd → 2 H2O + trdox | cytosol | 1.11.1.- | G_LGG_RS01480 and G_LGG_RS03655 | -